Path2Models BMID000000140571: Tyrosine metabolism
Organism: Runella slithyformis (strain ATCC 29530 / DSM 19594 / LMG 11500 / NCIMB 11436 / LSU 4)
11 reactions and 19 genes.
The model assigns no subsystems; reactions are grouped by the KEGG pathway of their KEGG reaction, so a group may be only a fragment of its pathway. Arrows are two-way because the pipeline did not curate directions.

1. Succinate-semialdehyde:NADP+ oxidoreductase, EC 1.2.1.16, 1.2.1.79
   2 H(+) + succinate(2-) + NADPH <-> 4-oxobutanoate + H2O + NADP(+)  (intracellular)
   Genes: Runsl_0442

2. Succinate-semialdehyde:NAD+ oxidoreductase, EC 1.2.1.16, 1.2.1.24
   2 H(+) + NADH(2-) + succinate(2-) <-> 4-oxobutanoate + H2O + NAD(+)  (intracellular)
   Genes: Runsl_0442

3. 3,4-dihydroxyphenylethyleneglycol:NAD+ oxidoreductase, EC 1.1.1.1
   3,4-dihydroxyphenylethyleneglycol + NAD(+) <-> H(+) + NADH(2-) + 3,4-dihydroxymandelaldehyde  (intracellular)
   Genes: Runsl_3597 or MetaCyc_GHKZ_4875_MONOMER

4. 4-Hydroxyphenylethanol:NAD+ oxidoreductase, EC 1.1.1.1, 1.1.1.90
   H(+) + NADH(2-) + (4-hydroxyphenyl)acetaldehyde <-> 2-(4-hydroxyphenyl)ethanol + NAD(+)  (intracellular)
   Genes: MetaCyc_GHKZ_4875_MONOMER

5. 4-hydroxy-2-oxo-heptandioate succinate semialdehyde-lyase (pyruvate-forming), EC 4.1.2.-, 4.1.2.n4
   4-oxobutanoate + pyruvate <-> 4-hydroxy-2-ketopimelate  (intracellular)
   Genes: Runsl_1196 or Runsl_2832

6. Homogentisate:oxygen 1,2-oxidoreductase (decyclizing), EC 1.13.11.5
   H(+) + 4-maleylacetoacetate <-> homogentisate + dioxygen  (intracellular)
   Genes: Runsl_2931 or MetaCyc_GHKZ_2953_MONOMER

7. 4-Hydroxyphenylpyruvate:oxygen oxidoreductase (hydroxylating,decarboxylating), EC 1.13.11.27
   CO(2) + homogentisate <-> 3-(4-hydroxyphenyl)pyruvate + dioxygen  (intracellular)
   Genes: Runsl_5126 or MetaCyc_GHKZ_5170_MONOMER

8. L-tyrosine:2-oxoglutarate aminotransferase, EC 2.6.1.1, 2.6.1.5, 2.6.1.57, 2.6.1.9
   2-oxoglutarate + L-tyrosine zwitterion <-> 3-(4-hydroxyphenyl)pyruvate + L-glutamate  (intracellular)
   Genes: Runsl_5113 or Runsl_2823 or Runsl_3814 or Runsl_4880 or Runsl_4883

9. L-Tyrosine:oxygen oxidoreductase (deaminating), EC 1.4.3.2
   H(+) + H2O + dioxygen + L-tyrosine zwitterion <-> H(+) + NH4(+) + 3-(4-hydroxyphenyl)pyruvate + hydrogen peroxide  (intracellular)
   Genes: Runsl_2823 or Runsl_3814 or Runsl_4880 or Runsl_4883 or Runsl_5113

10. L-tyrosine:pyruvate aminotransferase, EC 2.6.1.58
   pyruvate + L-tyrosine zwitterion <-> 3-(4-hydroxyphenyl)pyruvate + L-alanine zwitterion  (intracellular)
   Genes: Runsl_2823 or Runsl_3814 or Runsl_4880 or Runsl_4883 or Runsl_5113

11. 4-fumarylacetoacetate fumarylhydrolase, EC 3.7.1.2
   H2O + 4-fumarylacetoacetate(2-) <-> H(+) + acetoacetate + fumarate(2-)  (intracellular)
   Genes: Runsl_2932 or MetaCyc_GHKZ_6007_MONOMER or MetaCyc_GHKZ_6013_MONOMER or MetaCyc_GHKZ_482_MONOMER or MetaCyc_GHKZ_2954_MONOMER

Genes: Runsl_5126, MetaCyc_GHKZ_5170_MONOMER, Runsl_0442, Runsl_3597, MetaCyc_GHKZ_4875_MONOMER, Runsl_2931, MetaCyc_GHKZ_2953_MONOMER, Runsl_5113, Runsl_2823, Runsl_3814, Runsl_4880, Runsl_4883, Runsl_1196, Runsl_2832, Runsl_2932, MetaCyc_GHKZ_6007_MONOMER, MetaCyc_GHKZ_6013_MONOMER, MetaCyc_GHKZ_482_MONOMER, MetaCyc_GHKZ_2954_MONOMER